# Cysteine and methionine metabolism - Bacillus anthracis HYU01
KEGG pathway banh00270
Organism: Bacillus anthracis HYU01 (Prokaryotes > Bacteria > Bacilli > Bacillus)
The steps and any description are KEGG's general ones. This genome's genes are matched to them by orthology.
Class: Metabolism > Amino acid metabolism

[Methionine salvage pathway (module M00034, complete in this genome)]
1. L-Methionine => S-Adenosyl-L-methionine. Orthophosphate + Diphosphate + S-Adenosyl-L-methionine <=> ATP + L-Methionine + H2O (R00177, EC 2.5.1.6). Catalysed by S-adenosylmethionine synthetase: HYU01_24445.
2. S-Adenosyl-L-methionine => S-Adenosylmethioninamine. S-Adenosyl-L-methionine + H+ <=> S-Adenosylmethioninamine + CO2 (R00178, EC 4.1.1.50). Catalysed by S-adenosylmethionine decarboxylase: HYU01_23515, HYU01_26600.
3. S-Adenosylmethioninamine => 5'-Methylthioadenosine. S-Adenosylmethioninamine + Putrescine <=> 5'-Methylthioadenosine + Spermidine (R01920, EC 2.5.1.16). Catalysed by spermidine synthase: speE (HYU01_26595), HYU01_27425.
4. 5'-Methylthioadenosine => 5-Methylthio-D-ribose. 5'-Methylthioadenosine + H2O <=> Adenine + 5-Methylthio-D-ribose (R01401, EC 3.2.2.9). Catalysed by adenosylhomocysteine nucleosidase: HYU01_12725, HYU01_14210, HYU01_22445.
5. 5-Methylthio-D-ribose => S-Methyl-5-thio-D-ribose 1-phosphate. ATP + 5-Methylthio-D-ribose <=> ADP + S-Methyl-5-thio-D-ribose 1-phosphate (R04143, EC 2.7.1.100). Catalysed by 5-methylthioribose kinase: HYU01_01860, mtnK (HYU01_20775).
- Alternative to steps 4-5: 5'-Methylthioadenosine => S-Methyl-5-thio-D-ribose 1-phosphate. 5'-Methylthioadenosine + Orthophosphate <=> Adenine + S-Methyl-5-thio-D-ribose 1-phosphate (R01402, EC 2.4.2.28). Catalysed by purine-nucleoside/S-methyl-5'-thioadenosine phosphorylase / adenosine deaminase: HYU01_19750.
6. S-Methyl-5-thio-D-ribose 1-phosphate <=> S-Methyl-5-thio-D-ribulose 1-phosphate (R04420, EC 5.3.1.23). Catalysed by methylthioribose-1-phosphate isomerase: HYU01_01865, mtnA (HYU01_20770).
7. S-Methyl-5-thio-D-ribulose 1-phosphate => 2,3-Diketo-5-methylthiopentyl-1-phosphate. S-Methyl-5-thio-D-ribulose 1-phosphate <=> 2,3-Diketo-5-methylthiopentyl-1-phosphate + H2O (R07392, EC 4.2.1.109). Catalysed by methylthioribulose-1-phosphate dehydratase: mtnB (HYU01_20800).
8. 2,3-Diketo-5-methylthiopentyl-1-phosphate <=> 2-Hydroxy-3-keto-5-methylthiopentenyl-1-phosphate (R07393, EC 5.3.2.5). Catalysed by 2,3-diketo-5-methylthiopentyl-1-phosphate enolase: mtnW (HYU01_20790).
9. 2-Hydroxy-3-keto-5-methylthiopentenyl-1-phosphate => 1,2-Dihydroxy-5-(methylthio)pent-1-en-3-one. 2-Hydroxy-3-keto-5-methylthiopentenyl-1-phosphate + H2O <=> 1,2-Dihydroxy-5-(methylthio)pent-1-en-3-one + Orthophosphate (R07394, EC 3.1.3.87). Catalysed by 2-hydroxy-3-keto-5-methylthiopentenyl-1-phosphate phosphatase: mtnX (HYU01_20795).
10. 1,2-Dihydroxy-5-(methylthio)pent-1-en-3-one => 4-Methylthio-2-oxobutanoic acid. 1,2-Dihydroxy-5-(methylthio)pent-1-en-3-one + Oxygen <=> 4-Methylthio-2-oxobutanoic acid + Formate (R07364, EC 1.13.11.54). Catalysed by 1,2-dihydroxy-3-keto-5-methylthiopentene dioxygenase: HYU01_20805.
11. 4-Methylthio-2-oxobutanoic acid <=> L-Methionine. L-Glutamine + 4-Methylthio-2-oxobutanoic acid <=> 2-Oxoglutaramate + L-Methionine (R12507, EC 2.6.1.117). Catalysed by L-glutamine---4-(methylsulfanyl)-2-oxobutanoate aminotransferase: HYU01_20785.

[Methionine biosynthesis, aspartate => homoserine => methionine (module M00017, complete in this genome)]
1. L-Aspartate => 4-Phospho-L-aspartate. ATP + L-Aspartate <=> ADP + 4-Phospho-L-aspartate (R00480, EC 2.7.2.4). Catalysed by aspartate kinase: HYU01_09095, HYU01_19240.
2. 4-Phospho-L-aspartate => L-Aspartate 4-semialdehyde. L-Aspartate 4-semialdehyde + Orthophosphate + NADP+ <=> 4-Phospho-L-aspartate + NADPH + H+ (R02291, EC 1.2.1.11). Catalysed by aspartate-semialdehyde dehydrogenase: HYU01_12120, HYU01_19245.
3. L-Aspartate 4-semialdehyde <=> L-Homoserine. L-Homoserine + NAD+ <=> L-Aspartate 4-semialdehyde + NADH + H+ (R01773, EC 1.1.1.3). Catalysed by homoserine dehydrogenase: HYU01_09860, HYU01_12940, HYU01_27595. Alternatively: L-Homoserine + NADP+ <=> L-Aspartate 4-semialdehyde + NADPH + H+ (R01775, EC 1.1.1.3). Catalysed by homoserine dehydrogenase: HYU01_09860, HYU01_12940, HYU01_27595.
4. L-Homoserine <=> O-Succinyl-L-homoserine. Succinyl-CoA + L-Homoserine <=> CoA + O-Succinyl-L-homoserine (R01777, EC 2.3.1.46). Catalysed by homoserine O-acetyltransferase/O-succinyltransferase: HYU01_24275; homoserine O-succinyltransferase/O-acetyltransferase: HYU01_27600.
5. O-Succinyl-L-homoserine => L-Cystathionine. O-Succinyl-L-homoserine + L-Cysteine <=> L-Cystathionine + Succinate (R03260, EC 2.5.1.48). Catalysed by cystathionine gamma-synthase: HYU01_21855.
6. From the product of step 3: L-Homoserine => O-Phospho-L-homoserine. ATP + L-Homoserine <=> ADP + O-Phospho-L-homoserine (R01771, EC 2.7.1.39). Catalysed by homoserine kinase: HYU01_09870.
7. O-Phospho-L-homoserine => L-Cystathionine. Reaction R13363. No gene is listed for this step.
8. L-Cystathionine => L-Homocysteine. L-Cystathionine + H2O <=> L-Homocysteine + Ammonia + Pyruvate (R01286, EC 4.4.1.13). Catalysed by cysteine-S-conjugate beta-lyase: HYU01_21860; cysteine-S-conjugate beta-lyase: HYU01_25140.
9. L-Homocysteine => L-Methionine. 5-Methyltetrahydrofolate + L-Homocysteine <=> Tetrahydrofolate + L-Methionine (R00946, EC 2.1.1.13). Catalysed by methionine synthase / methylenetetrahydrofolate reductase (NADH): HYU01_21850. Alternatively: 5-Methyltetrahydropteroyltri-L-glutamate + L-Homocysteine <=> Tetrahydropteroyltri-L-glutamate + L-Methionine (R04405, EC 2.1.1.14). Catalysed by 5-methyltetrahydropteroyltriglutamate--homocysteine methyltransferase: HYU01_20615.

[Cysteine biosynthesis, methionine => cysteine (module M00609, complete in this genome)]
1. L-Methionine => S-Adenosyl-L-methionine. Reaction R00177 (HYU01_24445), as in step 1 of module M00034.
2. S-Adenosyl-L-methionine <=> S-Adenosyl-L-homocysteine (R10404, EC 2.1.1.-). Catalysed by putative AdoMet-dependent methyltransferase: HYU01_22450.
3. S-Adenosyl-L-homocysteine => S-Ribosyl-L-homocysteine. S-Adenosyl-L-homocysteine + H2O <=> S-Ribosyl-L-homocysteine + Adenine (R00194, EC 3.2.2.9). Catalysed by adenosylhomocysteine nucleosidase: HYU01_12725, HYU01_14210, HYU01_22445.
4. S-Ribosyl-L-homocysteine => L-Homocysteine. S-Ribosyl-L-homocysteine <=> (S)-4,5-Dihydroxypentane-2,3-dione + L-Homocysteine (R01291, EC 4.4.1.21). Catalysed by S-ribosylhomocysteine lyase: HYU01_24570.
5. L-Homocysteine => L-Cystathionine. O-Acetyl-L-serine + L-Homocysteine <=> L-Cystathionine + Acetate (R10305, EC 2.5.1.134). Catalysed by cystathionine beta-synthase (O-acetyl-L-serine): HYU01_22440.
6. L-Cystathionine <=> L-Cysteine. L-Cystathionine + H2O <=> L-Cysteine + Ammonia + 2-Oxobutanoate (R01001, EC 4.4.1.1). Catalysed by cystathionine gamma-lyase / homocysteine desulfhydrase: HYU01_22435.

[Cysteine biosynthesis, serine => cysteine (module M00021, complete in this genome)]
1. L-Serine <=> O-Acetyl-L-serine. L-Serine + Acetyl-CoA <=> O-Acetyl-L-serine + CoA (R00586, EC 2.3.1.30). Catalysed by serine O-acetyltransferase: HYU01_00500.
2. O-Acetyl-L-serine + Hydrogen sulfide => L-Cysteine. O-Acetyl-L-serine + Hydrogen sulfide <=> L-Cysteine + Acetate (R00897, EC 2.5.1.47). Catalysed by cysteine synthase: HYU01_00385.

[Further reactions]
- S-Adenosyl-L-methionine => S-Adenosyl-L-homocysteine. S-Adenosyl-L-methionine + DNA cytosine <=> S-Adenosyl-L-homocysteine + 5-Methylcytosine in DNA (R04858, EC 2.1.1.37). Catalysed by DNA (cytosine-5)-methyltransferase 1: HYU01_18630.
- L-Methionine => Methanethiol. L-Methionine + H2O <=> Methanethiol + Ammonia + 2-Oxobutanoate (R00654, EC 4.4.1.11). Catalysed by methionine-gamma-lyase: HYU01_23905.
- Methanethiol => L-Methionine. O-Acetyl-L-homoserine + Methanethiol <=> L-Methionine + Acetate (R00651, EC 2.5.1.49). Catalysed by O-acetylhomoserine (thiol)-lyase: HYU01_27605.
- 5'-Methylthioadenosine => 5'-S-Methyl-5'-thioinosine. 5'-Methylthioadenosine + H2O <=> 5'-S-Methyl-5'-thioinosine + Ammonia (R09660, EC 3.5.4.31). Catalysed by 5-methylthioadenosine/S-adenosylhomocysteine deaminase: HYU01_09370.
- 1,2-Dihydroxy-5-(methylthio)pent-1-en-3-one => 3-(Methylthio)propanoate. 1,2-Dihydroxy-5-(methylthio)pent-1-en-3-one + Oxygen <=> 3-(Methylthio)propanoate + Formate + CO (R07363, EC 1.13.11.53). Catalysed by 1,2-dihydroxy-3-keto-5-methylthiopentene dioxygenase: HYU01_20805.
- S-Inosyl-L-homocysteine => S-Adenosyl-L-homocysteine. S-Adenosyl-L-homocysteine + H2O <=> S-Inosyl-L-homocysteine + Ammonia (R00193, EC 3.5.4.28). Catalysed by 5-methylthioadenosine/S-adenosylhomocysteine deaminase: HYU01_09370.
- L-Homoserine => O-Acetyl-L-homoserine. Acetyl-CoA + L-Homoserine <=> CoA + O-Acetyl-L-homoserine (R01776, EC 2.3.1.31). Catalysed by homoserine O-acetyltransferase/O-succinyltransferase: HYU01_24275; homoserine O-succinyltransferase/O-acetyltransferase: HYU01_27600.
- O-Acetyl-L-homoserine => L-Homocysteine. O-Acetyl-L-homoserine + Hydrogen sulfide <=> L-Homocysteine + Acetate (R01287, EC 2.5.1.49). Catalysed by O-acetylhomoserine (thiol)-lyase: HYU01_27605.
- O-Acetyl-L-homoserine => L-Homocysteine. O-Acetyl-L-homoserine + Thiosulfate + Thioredoxin + H+ <=> L-Homocysteine + Sulfite + Thioredoxin disulfide + Acetate (R02026). Catalysed by cystathionine gamma-synthase: HYU01_21855; O-acetylhomoserine (thiol)-lyase: HYU01_27605.
- O-Acetyl-L-homoserine => L-Cystathionine. O-Acetyl-L-homoserine + L-Cysteine <=> L-Cystathionine + Acetate (R03217, EC 2.5.1.48). Catalysed by cystathionine gamma-synthase: HYU01_21855.
- O-Succinyl-L-homoserine => 2-Oxobutanoate. O-Succinyl-L-homoserine + H2O <=> 2-Oxobutanoate + Succinate + Ammonia (R00999, EC 2.5.1.48). Catalysed by cystathionine gamma-synthase: HYU01_21855.
- 2-Oxobutanoate <=> (S)-2-Aminobutanoate. (S)-2-Aminobutanoate + 2-Oxoglutarate <=> 2-Oxobutanoate + L-Glutamate (R10991, EC 2.6.1.42). Catalysed by branched-chain amino acid aminotransferase: HYU01_09285, HYU01_07180.
- O-Succinyl-L-homoserine => L-Homocysteine. O-Succinyl-L-homoserine + Hydrogen sulfide <=> L-Homocysteine + Succinate (R01288, EC 2.5.1.48). Catalysed by cystathionine gamma-synthase: HYU01_21855.
- L-Cysteine <=> Pyruvate. L-Cysteine + H2O <=> Hydrogen sulfide + Pyruvate + Ammonia (R00782, EC 4.4.1.1, 4.4.1.13). Catalysed by cysteine-S-conjugate beta-lyase: HYU01_21860; cysteine-S-conjugate beta-lyase: HYU01_25140; cystathionine gamma-lyase / homocysteine desulfhydrase: HYU01_22435.
- 3-Sulfino-L-alanine => 3-Sulfinylpyruvate. 3-Sulfino-L-alanine + 2-Oxoglutarate <=> 3-Sulfinylpyruvate + L-Glutamate (R02619, EC 2.6.1.1). Catalysed by aspartate aminotransferase: HYU01_07935.
- Mercaptopyruvate => 3-Mercaptolactate. 3-Mercaptolactate + NAD+ <=> Mercaptopyruvate + NADH + H+ (R03104, EC 1.1.1.27). Catalysed by L-lactate dehydrogenase: HYU01_09645, HYU01_24955, ldh (HYU01_25620).
- Mercaptopyruvate => Pyruvate. Mercaptopyruvate + Thioredoxin <=> Hydrogen sulfide + Pyruvate + Thioredoxin disulfide (R03105, EC 2.8.1.2). Catalysed by thiosulfate/3-mercaptopyruvate sulfurtransferase: HYU01_08085.
- L-Cysteine <=> Mercaptopyruvate. L-Cysteine + 2-Oxoglutarate <=> Mercaptopyruvate + Glutamate (R00896, EC 2.6.1.1). Catalysed by aspartate aminotransferase: HYU01_07935.
- L-Cysteate <=> 3-Sulfopyruvate. L-Cysteate + 2-Oxoglutarate <=> 3-Sulfopyruvate + L-Glutamate (R02433, EC 2.6.1.1). Catalysed by aspartate aminotransferase: HYU01_07935.
- L-Cysteine <=> D-Cysteine (R00903, EC 5.1.1.10). Catalysed by amino-acid racemase: HYU01_24385, HYU01_11085.
- D-Cysteine => Pyruvate. D-Cysteine + H2O <=> Hydrogen sulfide + Ammonia + Pyruvate (R01874, EC 4.4.1.15). Catalysed by D-cysteine desulfhydrase: HYU01_15920.
- L-Cystine => Thiocysteine. L-Cystine + H2O <=> Pyruvate + Ammonia + Thiocysteine (R02408, EC 4.4.1.1, 4.4.1.13). Catalysed by cysteine-S-conjugate beta-lyase: HYU01_21860; cysteine-S-conjugate beta-lyase: HYU01_25140; cystathionine gamma-lyase / homocysteine desulfhydrase: HYU01_22435.
- L-Serine => Dehydroalanine. L-Serine <=> Dehydroalanine + H2O (R00590, EC 4.3.1.17). Catalysed by L-serine dehydratase: HYU01_16230, HYU01_21290, HYU01_21295.
- O-Phospho-L-serine <=> 3-Phosphonooxypyruvate. O-Phospho-L-serine + 2-Oxoglutarate <=> 3-Phosphonooxypyruvate + L-Glutamate (R04173, EC 2.6.1.52). Catalysed by phosphoserine aminotransferase: HYU01_16290.
- 3-Phosphonooxypyruvate <=> 3-Phospho-D-glycerate. 3-Phospho-D-glycerate + NAD+ <=> 3-Phosphonooxypyruvate + NADH + H+ (R01513, EC 1.1.1.95). Catalysed by D-3-phosphoglycerate dehydrogenase / 2-oxoglutarate reductase: HYU01_16285.
- O-Phospho-L-serine => L-Cysteine. O-Phospho-L-serine + Hydrogen sulfide <=> L-Cysteine + Orthophosphate (R07274, EC 2.5.1.47). Catalysed by cysteine synthase: HYU01_00385.
- L-Methionine S-oxide => L-Methionine. L-Methionine + Thioredoxin disulfide + H2O <=> L-Methionine S-oxide + Thioredoxin (R02025, EC 1.8.4.14). Catalysed by L-methionine (R)-S-oxide reductase: HYU01_23900.
- (2R)-3-Sulfolactate <=> 3-Sulfopyruvate. (2R)-3-Sulfolactate + NAD+ <=> 3-Sulfopyruvate + NADH + H+ (R07136, EC 1.1.1.37). Catalysed by malate dehydrogenase: HYU01_23570.

[Modules complete in this genome]
- Cysteine biosynthesis, serine => cysteine (M00021)
- Methionine salvage pathway (M00034)
- Methionine biosynthesis, aspartate => homoserine => methionine (M00017)
- Cysteine biosynthesis, methionine => cysteine (M00609)
